One subsystem of 2024856.0 (lanl/friendlyNets), a genome-scale metabolic model of Roseibacillus sp.: 13 reactions and 8 genes.
The model file names no subsystems; reactions are grouped by the subsystem or pathway that their identifiers have in BiGG, VMH, KEGG or MetaCyc, so a group may be only a fragment of its pathway.

1. L-aspartate-4-semialdehyde hydro-lyase [adding pyruvate and cyclizing; (2S,4S)-4-hydroxy-2,3,4,5-tetrahydrodipicolinate-forming], EC 4.3.3.7
   Pyruvate + L-Aspartate4-semialdehyde <-> (2S,4S)-4-Hydroxy-2,3,4,5-tetrahydrodipicolinate + H2O + H+  (cytosol)
   Genes: MCH2062106.1

2. 2,3,4,5-tetrahydrodipicolinate:NADP+ 4-oxidoreductase
   H2O + NADP + tetrahydrodipicolinate <-> NADPH + H+ + (2S,4S)-4-Hydroxy-2,3,4,5-tetrahydrodipicolinate  (cytosol)
   Genes: MCH2062105.1

3. 2,3,4,5-tetrahydrodipicolinate:NAD+ 4-oxidoreductase, EC 1.17.1.8
   H2O + NAD + tetrahydrodipicolinate <-> NADH + H+ + (2S,4S)-4-Hydroxy-2,3,4,5-tetrahydrodipicolinate  (cytosol)
   Genes: MCH2062105.1

4. rxn03012, EC 3.5.99.-
   L-2-Amino-6-oxopimelate -> H2O + H+ + tetrahydrodipicolinate  (cytosol)

5. 2,3,4,5-Tetrahydrodipicolinate:NADP+ oxidoreductase, EC 1.3.1.26
   NADP + tetrahydrodipicolinate <-> NADPH + H+ + Dihydrodipicolinate  (cytosol)
   Genes: MCH2062105.1

6. Succinyl-CoA:2,3,4,5-tetrahydropyridine-2,6-dicarboxylate N-succinyltransferase, EC 2.3.1.117
   H2O + Succinyl-CoA + tetrahydrodipicolinate -> CoA + N-Succinyl-L-2-amino-6-oxopimelate  (cytosol)

7. N-Succinyl-L-2,6-diaminoheptanedioate:2-oxoglutarate amino-transferase, EC 2.6.1.17
   N-Succinyl-L-2-amino-6-oxopimelate + L-Glutamate -> 2-Oxoglutarate + N-Succinyl-L-2,6-diaminopimelate  (cytosol)

8. LL-2,6-diaminoheptanedioate:2-oxoglutarate aminotransferase, EC 2.6.1.83
   2-Oxoglutarate + LL-2,6-Diaminopimelate -> tetrahydrodipicolinate + H2O + L-Glutamate + H+  (cytosol)
   Genes: MCH2062853.1

9. N-Succinyl-LL-2,6-diaminoheptanedioate amidohydrolase, EC 3.5.1.18
   N-Succinyl-L-2,6-diaminopimelate + H2O <-> Succinate + LL-2,6-Diaminopimelate  (cytosol)
   Genes: MCH2062976.1

10. LL-2,6-Diaminoheptanedioate 2-epimerase, EC 5.1.1.7
   LL-2,6-Diaminopimelate <-> meso-2,6-Diaminopimelate  (cytosol)
   Genes: MCH2062107.1

11. UDP-N-acetylmuramoyl-L-alanyl-D-glutamate:(L)-meso-2,6-diaminoheptanedioate gamma-ligase (ADP-forming), EC 6.3.2.13
   UDP-N-acetylmuramoyl-L-alanyl-D-glutamate + ATP + meso-2,6-Diaminopimelate -> UDP-N-acetylmuramoyl-L-alanyl-D-gamma-glutamyl-meso-2-6-diaminopimelate + ADP + Phosphate + H+  (cytosol)
   Genes: MCH2062637.1

12. UDP-N-acetylmuramoyl-L-alanyl-D-glutamyl-meso-2,6-diaminoheptanedioate:D-alanyl-D-alanine ligase(ADP-forming), EC 6.3.2.10, 6.3.2.15
   ATP + Ala-Ala + UDP-N-acetylmuramoyl-L-alanyl-D-gamma-glutamyl-meso-2-6-diaminopimelate -> ADP + Phosphate + H+ + UDP-N-acetylmuramoyl-L-alanyl-D-glutamyl-6-carboxy-L-lysyl-D-alanyl- D-alanine  (cytosol)
   Genes: MCH2062638.1

13. meso-2,6-diaminoheptanedioate carboxy-lyase (L-lysine-forming), EC 4.1.1.20
   H+ + meso-2,6-Diaminopimelate -> CO2 + L-Lysine  (cytosol)
   Genes: MCH2064547.1

Subsystem: Lysine biosynthesis